Mevalonate Branch of Isoprenoid Biosynthesis in Pseudomonas fluorescens
Subsystem of Pseudomonas fluorescens PfO-1 SEED model (ModelSEED/ProjectNotebooks), a genome-scale metabolic model of Pseudomonas fluorescens. It holds 9 reactions and 7 genes.

- Pyruvate + H+ + Glyceraldehyde3-phosphate -> CO2 + 1-deoxy-D-xylulose5-phosphate in the cytosol. 1-Deoxy-D-xylulose-5-phosphate pyruvate-lyase (carboxylating) (EC 2.2.1.7), encoded by peg.5345.
- NADP + 2-C-methyl-D-erythritol4-phosphate <-> NADPH + H+ + 1-deoxy-D-xylulose5-phosphate in the cytosol. 1-Deoxy-D-xylulose-5-phosphate isomeroreductase (EC 1.1.1.267), encoded by peg.1164.
- NADPH + H+ + 1-Hydroxy-2-methyl-2-butenyl 4-diphosphate -> H2O + NADP + Isopentenyldiphosphate in the cytosol. isopentenyl-diphosphate:NAD(P)+ oxidoreductase (EC 1.17.1.2), encoded by peg.4935.
- 7 Isopentenyldiphosphate + trans,trans,cis-Geranylgeranyl diphosphate -> 7 PPi + Bactoprenyl diphosphate in the cytosol. di-trans,poly-cis-Decaprenyl-diphosphate:isopentenyl-diphosphate (EC 2.5.1.31), encoded by peg.1162.
- Isopentenyldiphosphate + Farnesyldiphosphate -> PPi + trans,trans,cis-Geranylgeranyl diphosphate in the cytosol. Farnesyl diphosphate:Isopentenyl diphosphate farnesyl transferase (EC 2.5.1.-), encoded by peg.1162.
- NADPH + H+ + 1-Hydroxy-2-methyl-2-butenyl 4-diphosphate -> H2O + NADP + DMAPP in the cytosol. dimethyallyl diphosphate:NADP+ oxidoreductase (EC 1.17.1.2), encoded by peg.4935.
- CTP + 2-C-methyl-D-erythritol4-phosphate <-> PPi + 4--cytidine5-diphospho-2-C-methyl-D-erythritol in the cytosol. CTP: 2-C-Methyl-D-erythritol 4-phosphate cytidylyltransferase (EC 2.7.7.60), encoded by peg.1180.
- ATP + 4--cytidine5-diphospho-2-C-methyl-D-erythritol <-> ADP + 2-phospho-4--cytidine5-diphospho-2-C-methyl-D-erythritol in the cytosol. ATP: 4-(Cytidine 5'-diphospho)-2-C-methyl-D-erythritol (EC 2.7.1.148), encoded by peg.4602.
- 2-phospho-4--cytidine5-diphospho-2-C-methyl-D-erythritol <-> CMP + 2-C-methyl-D-erythritol2-4-cyclodiphosphate in the cytosol. 2-Phospho-4-(cytidine 5'-diphospho)-2-C-methyl-D-erythritol (EC 4.6.1.12), encoded by peg.1184.

Genes: peg.1184, peg.5345, peg.4602, peg.1162, peg.4935, peg.1164, peg.1180